A KEGG organism pathway
Organism: Burkholderia pseudomallei BPC006 (Prokaryotes > Bacteria > Betaproteobacteria > Burkholderia)
Projected from a reference pathway through KEGG orthologs, so not all of it need apply to this organism.
Only part of this genome's gene assignments is listed here.

[Genes]
* BPC006_I3840: 50S ribosomal protein L18 [K02881]
* BPC006_I0574: 50S ribosomal protein L25/general stress protein Ctc [K02897]
* BPC006_I3847: 30S ribosomal protein S17 [K02961]
* BPC006_I2332: 30S ribosomal protein S18 [K02963]
* BPC006_I0911: 30S ribosomal protein S20 [K02968]
* BPC006_II2355: 30S ribosomal protein S21 [K02970]

Name of this pathway: Ribosome - Burkholderia pseudomallei BPC006
KEGG pathway bpq03010
Class: Genetic Information Processing > Translation
